SN12C_Zielinski_2017_core (PhysiCelldFBA/dfba_sbml_models): Lysine metabolism
Organism: Homo sapiens
6 reactions and 7 genes.
The model file names no subsystems; reactions are grouped by the subsystem or pathway that their identifiers have in BiGG, VMH, KEGG or MetaCyc, so a group may be only a fragment of its pathway.

1. L-2-aminoadipate shuttle (cytosol/mitochondria)
   L-2-Aminoadipate [cytosol] + 2-Oxoglutarate [mitochondrion] <=> 2-Oxoglutarate [cytosol] + L-2-Aminoadipate [mitochondrion]
   Genes: SLC25A21

2. 2-aminoadipate transaminase, irreversible
   L-2-Aminoadipate + 2-Oxoglutarate => 2-Oxoadipate + L-Glutamate  (cytosol)
   Genes: AADAT or AADAT

3. 2-Oxoadipate:lipoamde 2-oxidoreductase(decarboxylating and acceptor-succinylating) (mitochondria), EC 1.2.1.52, 1.2.4.2, 1.8.1.4
   2-Oxoadipate + CoA + NAD+ => CO2 + Glutaryl-CoA + NADH  (mitochondrion)
   Genes: (DLD and PDHX and DLST and OGDH) or (DLD and PDHX and DLST and OGDH)

4. saccharopine dehydrogenase (NADP, L-lysine forming), mitochondrial, EC 1.5.1.8
   2-Oxoglutarate + H+ + L-Lysine + NADH => H2O + NAD+ + L-Saccharopine  (mitochondrion)
   Genes: AASS

5. saccharopine dehydrogenase (NAD, L-glutamate forming), mitochondrial, EC 1.5.1.10, 1.5.1.9
   H2O + NAD+ + L-Saccharopine => L-2-Aminoadipate 6-semialdehyde + L-Glutamate + H+ + NADH  (mitochondrion)
   Genes: AASS

6. L-aminoadipate-semialdehyde dehydrogenase (NADH), mitochondrial, EC 1.2.1.31
   L-2-Aminoadipate 6-semialdehyde + H2O + NAD+ => L-2-Aminoadipate + 2 H+ + NADH  (mitochondrion)

Genes: SLC25A21, DLD, PDHX, DLST, OGDH, AADAT, AASS